Glycerolipid metabolism - Klebsiella sp. X13
KEGG pathway rao00561
Organism: Klebsiella sp. X13 (Prokaryotes > Bacteria > Enterobacteria > Klebsiella)
Derived from the reference map by orthology, which does not show that the pathway is active here.
Class: Metabolism > Lipid metabolism

## Reactions
* sn-Glycerol 3-phosphate => 1-Acyl-sn-glycerol 3-phosphate. sn-Glycerol 3-phosphate + Acyl-CoA <=> 1-Acyl-sn-glycerol 3-phosphate + CoA (R00851, EC 2.3.1.15). Catalysed by glycerol-3-phosphate O-acyltransferase: DSD31_24215.
* 1-Acyl-sn-glycerol 3-phosphate => Phosphatidate. Phosphatidate + CoA <=> 1-Acyl-sn-glycerol 3-phosphate + Acyl-CoA (R02241, EC 2.3.1.51). Catalysed by 1-acyl-sn-glycerol-3-phosphate acyltransferase: DSD31_03600.
* Glycerol => sn-Glycerol 3-phosphate. ATP + Glycerol <=> ADP + sn-Glycerol 3-phosphate (R00847, EC 2.7.1.30). Catalysed by glycerol kinase: glpK (DSD31_00530), DSD31_13750, DSD31_18645.
* Acyl phosphate + sn-Glycerol 3-phosphate => 1-Acyl-sn-glycerol 3-phosphate. Acyl phosphate + sn-Glycerol 3-phosphate <=> 1-Acyl-sn-glycerol 3-phosphate + Orthophosphate (R12241, EC 2.3.1.275). Catalysed by acyl phosphate:glycerol-3-phosphate acyltransferase: plsY (DSD31_03460).
* 1,2-Diacyl-sn-glycerol => Phosphatidate. ATP + 1,2-Diacyl-sn-glycerol <=> ADP + Phosphatidate (R02240, EC 2.7.1.107). Catalysed by diacylglycerol kinase (ATP): DSD31_24210.
* Digalactosyl-diacylglycerol => 1,2-Diacyl-3-beta-D-galactosyl-sn-glycerol. Digalactosyl-diacylglycerol + H2O <=> 1,2-Diacyl-3-beta-D-galactosyl-sn-glycerol + D-Galactose (R04470, EC 3.2.1.22). Catalysed by alpha-galactosidase: DSD31_23815; alpha-galactosidase: DSD31_25345.
* Glycerol <=> Glycerone. Glycerol + NAD+ <=> Glycerone + NADH + H+ (R01034, EC 1.1.1.6). Catalysed by glycerol dehydrogenase: DSD31_03370, DSD31_25165.
* Glycerone => Glycerone phosphate. Phosphoenolpyruvate + Glycerone <=> Pyruvate + Glycerone phosphate (R01012, EC 2.7.1.121). Catalysed by phosphoenolpyruvate---glycerone phosphotransferase subunit DhaK: DSD31_03365; phosphoenolpyruvate---glycerone phosphotransferase subunit DhaL: DSD31_03360; phosphoenolpyruvate---glycerone phosphotransferase subunit DhaM: DSD31_03355.
* D-Glyceraldehyde <=> D-Glycerate. D-Glyceraldehyde + NAD+ + H2O <=> D-Glycerate + NADH + H+ (R01752, EC 1.2.1.3). Catalysed by aldehyde dehydrogenase (NAD+): DSD31_07430.
* D-Glycerate => 2-Phospho-D-glycerate. D-Glycerate + ATP <=> 2-Phospho-D-glycerate + ADP (R08572, EC 2.7.1.165). Catalysed by glycerate 2-kinase: garK (DSD31_03135), DSD31_05130, DSD31_08775.
* Glycerol <=> D-Glyceraldehyde. Glycerol + NADP+ <=> D-Glyceraldehyde + NADPH + H+ (R01041, EC 1.1.1.2). Catalysed by alcohol dehydrogenase (NADP+): DSD31_00465, DSD31_14405.
* Acyl-[acyl-carrier protein] => Acyl phosphate. Acyl-[acyl-carrier protein] + Orthophosphate <=> Acyl phosphate + Acyl-carrier protein (R12240, EC 2.3.1.274). Catalysed by phosphate acyltransferase: DSD31_15830.

## Compounds on the reference map, across all species
UDP-glucose; Acyl-CoA; sn-Glycerol 3-phosphate; D-Glucose 1-phosphate; Glycerone phosphate; Glycerol; Fatty acid; Acyl-[acyl-carrier protein]; Glycerone; 3-Phospho-D-glycerate; D-Glycerate; Phosphatidate; Triacylglycerol; D-Glyceraldehyde; 2-Phospho-D-glycerate; 1,2-Diacyl-sn-glycerol; 1-Acyl-sn-glycerol 3-phosphate; 3-Hydroxypropanal; 1-Acylglycerol; Acyl phosphate; Propane-1,3-diol; 1,2-Diacyl-3-beta-D-galactosyl-sn-glycerol; 3-D-Glucosyl-1,2-diacylglycerol; 2-Acyl-3-O-(beta-D-galactosyl)-sn-glycerol; 1,2-Diacyl-3-[3-(alpha-D-N-acetylneuraminyl)-beta-D-galactosyl]-sn-glycerol; 3-beta-D-Galactosyl-sn-glycerol; Digalactosyl-diacylglycerol; Acyl1-monogalactosyl-diacylglycerol; Diglucosyldiacylglycerol; Glycerophosphoglycoglycerolipid; Lipoteichoic acid; 1,2-Diacyl-3-alpha-D-glucosyl-sn-glycerol; alpha-Kojibiosyldiacylglycerol; UDP-6-sulfoquinovose; Sulfoquinovosyldiacylglycerol; Glycerophosphoglycoglycerolipid; Lipoteichoic acid; 1,2-Diacyl-3-O-[beta-D-galactosyl-(1->6)-beta-D-galactosyl]-sn-glycerol

## Related pathways
* Glycolysis / Gluconeogenesis; Fatty acid degradation; Glycerophospholipid metabolism
